One subsystem of 2702.466 (emmamglass/bacterialvaginosis_interactions), a genome-scale metabolic model of Gardnerella vaginalis: 9 reactions and 6 genes.
The model file names no subsystems; reactions are grouped by the subsystem or pathway that their identifiers have in BiGG, VMH, KEGG or MetaCyc, so a group may be only a fragment of its pathway.
Gene identifiers with a prefix, such as gvg:HMPREF0421_20430, appear to be sequence matches in KEGG and can belong to other species.

- D-Glucosamine phosphate <=> D-Glucosamine1-phosphate in the cytosol. Phosphoglucosamine Mutase (EC 5.4.2.10), encoded by gvg:HMPREF0421_20430.
- Acetyl-CoA + D-Glucosamine1-phosphate => CoA + H+ + N-Acetyl-D-glucosamine1-phosphate in the cytosol. Glucosamine-1-Phosphate N-Acetyltransferase (EC 2.3.1.157), encoded by gvh:HMPREF9231_0599.
- N-Acetyl-D-glucosamine1-phosphate + UTP <=> PPi + UDP-N-acetylglucosamine in the cytosol. Udp-N-Acetylglucosamine Diphosphorylase (EC 2.7.7.23), encoded by gvh:HMPREF9231_0599.
- UDP-N-acetylglucosamine + Phosphoenolpyruvate => UDP-N-acetylglucosamine enolpyruvate + Phosphate in the cytosol. Phosphoenolpyruvate:Udp-N-Acetyl-D-Glucosamine 1-Carboxyvinyl-Transferase (EC 2.5.1.7), encoded by gvh:HMPREF9231_1225.
- NADP + UDP-MurNAc <=> NADPH + H+ + UDP-N-acetylglucosamine enolpyruvate in the cytosol. UDP-N-acetylmuramate:NADP+ oxidoreductase (EC 1.1.1.158, 1.3.1.98), encoded by gvh:HMPREF9231_0227.
- UDP-MurNAc + NAD <=> NADH + H+ + UDP-N-acetylglucosamine enolpyruvate in the cytosol. UDP-N-acetylmuramate:NADP+ oxidoreductase (EC 1.1.1.158, 1.3.1.98), encoded by gvh:HMPREF9231_0227.
- UDP-N-acetylglucosamine <=> UDP-N-acetyl-D-mannosamine in the cytosol. UDP-N-acetyl-D-glucosamine 2-epimerase (EC 5.1.3.14), no gene assigned.
- N-Acetyl-D-glucosamine 6-phosphate <=> N-Acetylmannosamine 6-phosphate in the cytosol. N-Acetyl-D-glucosamine 6-phosphate 2-epimerase (EC 5.1.3.9), encoded by gvg:HMPREF0421_20175.
- Chitobiose + H2O <=> 2 N-Acetyl-beta-D-glucosamine in the cytosol. chitobiose N-acetylglucosaminohydrolase (EC 3.2.1.52), encoded by gdj:Gdia_1396.

Genes: gvh:HMPREF9231_1225, gvg:HMPREF0421_20430, gvg:HMPREF0421_20175, gvh:HMPREF9231_0227, gvh:HMPREF9231_0599, gdj:Gdia_1396

Subsystem: Amino sugar and nucleotide sugar metabolism